Fatty acid synthesis in Streptococcus mutans ST1
Subsystem of AGORA2 Streptococcus mutans ST1, a genome-scale metabolic model of Streptococcus mutans ST1, version 2.01. It holds 97 reactions and 5 genes.

- 10-methyl-undecanoyl-ACP + H+ + Malonyl-[acyl-carrier protein] → 12-methyl-3-oxo-tridecanoyl-ACP + acyl carrier protein + CO2 in the cytosol. 10-methyl-undecanoyl-ACPmalonyl-[acyl-carrier-protein] C-acyltransferase (decarboxylating) (EC 2.3.1.41), encoded by SMU83_RS07405 and SMU83_RS07430. MetaNetX MNXR47572.
- 12-methyl-3-oxo-tridecanoyl-ACP + H+ + NADPH ⇌ 12-methyl-3-hydroxy-tridecanoyl-ACP + NADP+ in the cytosol. 12-methyl-3-oxo-tridecanoyl-ACPNADP+ oxidoreductase (EC 1.1.1.100), encoded by SMU83_RS07425. MetaNetX MNXR27700.
- 12-methyl-tridecanoyl-ACP + H+ + Malonyl-[acyl-carrier protein] → 14-methyl-3-oxo-pentadecanoyl-ACP + acyl carrier protein + CO2 in the cytosol. 12-methyl-tridecanoyl-ACPmalonyl-[acyl-carrier-protein] C-acyltransferase (decarboxylating) (EC 2.3.1.41), encoded by SMU83_RS07405 and SMU83_RS07430. MetaNetX MNXR47573.
- 14-methyl-3-oxo-pentadecanoyl-ACP + H+ + NADPH ⇌ 14-methyl-3-hydroxy-pentadecanoyl-ACP + NADP+ in the cytosol. 14-methyl-3-oxo-pentadecanoyl-ACPNADP+ oxidoreductase (EC 1.1.1.100), encoded by SMU83_RS07425. MetaNetX MNXR27704.
- 2-methylpropionyl-ACP,isobutyryl-ACP + H+ + Malonyl-[acyl-carrier protein] → 4-methyl-3-oxo-pentanoyl-ACP + acyl carrier protein + CO2 in the cytosol. 2-methylpropionyl-ACPmalonyl-[acyl-carrier-protein] C-acyltransferase (decarboxylating) (EC 2.3.1.41), encoded by SMU83_RS07405 and SMU83_RS07430. MetaNetX MNXR47568.
- 4-methyl-3-oxo-pentanoyl-ACP + H+ + NADPH ⇌ 4-methyl-3-hydroxy-pentanoyl-ACP + NADP+ in the cytosol. 4-methyl-3-oxo-pentanoyl-ACPNADP+ oxidoreductase (EC 1.1.1.100), encoded by SMU83_RS07425. MetaNetX MNXR27684.
- 3-methylbutanoyl-ACP,isovaleryl-ACP + H+ + Malonyl-[acyl-carrier protein] → 5-methyl-3-oxo-hexanoyl-ACP + acyl carrier protein + CO2 in the cytosol. 3-methylbutanoyl-ACPmalonyl-[acyl-carrier-protein] C-acyltransferase (decarboxylating) (EC 2.3.1.41), encoded by SMU83_RS07430 and SMU83_RS07405. MetaNetX MNXR47561.
- 5-methyl-3-oxo-hexanoyl-ACP + H+ + NADPH ⇌ 5-methyl-3-hydroxy-hexanoyl-ACP + NADP+ in the cytosol. 5-methyl-3-oxo-hexanoyl-ACPNADP+ oxidoreductase (EC 1.1.1.100), encoded by SMU83_RS07425. MetaNetX MNXR27659.
- 5-methyl-3-hydroxy-hexanoyl-ACP → 5-methyl-trans-hex-2-enoyl-ACP + H2O in the cytosol. 5-methyl-3-hydroxy-hexanoyl-ACP hydro-lyase (EC 4.2.1.59), no gene assigned. MetaNetX MNXR27660.
- 5-methyl-trans-hex-2-enoyl-ACP + H+ + NADH → 5-methyl-hexanoyl-ACP + NAD+ in the cytosol. 5-methyl-trans-hex-2-enoyl-ACPNAD+ oxidoreductase (A-specific) (EC 1.3.1.9), no gene assigned. MetaNetX MNXR27713.
- 5-methyl-hexanoyl-ACP + H+ + Malonyl-[acyl-carrier protein] → 7-methyl-3-oxo-octanoyl-ACP + acyl carrier protein + CO2 in the cytosol. 5-methyl-hexanoyl-ACPmalonyl-[acyl-carrier-protein] C-acyltransferase (decarboxylating) (EC 2.3.1.41), encoded by SMU83_RS07405 and SMU83_RS07430. MetaNetX MNXR47562.
- 7-methyl-3-oxo-octanoyl-ACP + H+ + NADPH ⇌ 7-methyl-3-hydroxy-octanoyl-ACP + NADP+ in the cytosol. 7-methyl-3-oxo-octanoyl-ACPNADP+ oxidoreductase (EC 1.1.1.100), encoded by SMU83_RS07425. MetaNetX MNXR27663.
- 7-methyl-3-hydroxy-octanoyl-ACP → 7-methyl-trans-oct-2-enoyl-ACP + H2O in the cytosol. 7-methyl-3-hydroxy-octanoyl-ACP hydro-lyase (EC 4.2.1.59), no gene assigned. MetaNetX MNXR27664.
- 7-methyl-trans-oct-2-enoyl-ACP + H+ + NADH → 7-methyl-octanoyl-ACP + NAD+ in the cytosol. 7-methyl-trans-oct-2-enoyl-ACPNAD+ oxidoreductase (A-specific) (EC 1.3.1.9), no gene assigned. MetaNetX MNXR27714.
- 7-methyl-octanoyl-ACP + H+ + Malonyl-[acyl-carrier protein] → 9-methyl-3-oxo-decanoyl-ACP + acyl carrier protein + CO2 in the cytosol. 7-methyl-octanoyl-ACPmalonyl-[acyl-carrier-protein] C-acyltransferase (decarboxylating) (EC 2.3.1.41), encoded by SMU83_RS07405 and SMU83_RS07430. MetaNetX MNXR47563.
- 9-methyl-3-oxo-decanoyl-ACP + H+ + NADPH ⇌ 9-methyl-3-hydroxy-decanoyl-ACP + NADP+ in the cytosol. 9-methyl-3-oxo-decanoyl-ACPNADP+ oxidoreductase (EC 1.1.1.100), encoded by SMU83_RS07425. MetaNetX MNXR27667.
- 9-methyl-3-hydroxy-decanoyl-ACP → 9-methyl-trans-dec-2-enoyl-ACP + H2O in the cytosol. 9-methyl-3-hydroxy-decanoyl-ACP hydro-lyase (EC 4.2.1.59), no gene assigned. MetaNetX MNXR27668.
- 9-methyl-trans-dec-2-enoyl-ACP + H+ + NADH → 9-methyl-decanoyl-ACP + NAD+ in the cytosol. 9-methyl-trans-dec-2-enoyl-ACPNAD+ oxidoreductase (A-specific) (EC 1.3.1.9), no gene assigned. MetaNetX MNXR27715.
- 9-methyl-decanoyl-ACP + H+ + Malonyl-[acyl-carrier protein] → 11-methyl-3-oxo-dodecanoyl-ACP + acyl carrier protein + CO2 in the cytosol. 9-methyl-decanoyl-ACPmalonyl-[acyl-carrier-protein] C-acyltransferase (decarboxylating) (EC 2.3.1.41), encoded by SMU83_RS07430 and SMU83_RS07405. MetaNetX MNXR47564.
- 11-methyl-3-oxo-dodecanoyl-ACP + H+ + NADPH ⇌ 11-methyl-3-hydroxy-dodecanoyl-ACP + NADP+ in the cytosol. 11-methyl-3-oxo-dodecanoyl-ACPNADP+ oxidoreductase (EC 1.1.1.100), encoded by SMU83_RS07425. MetaNetX MNXR27671.
- 11-methyl-3-hydroxy-dodecanoyl-ACP → 11-methyl-trans-dodec-2-enoyl-ACP + H2O in the cytosol. 11-methyl-3-hydroxy-dodecanoyl-ACP hydro-lyase (EC 4.2.1.59), no gene assigned. MetaNetX MNXR27672.
- 11-methyl-trans-dodec-2-enoyl-ACP + H+ + NADH → 11-methyl-dodecanoyl-ACP + NAD+ in the cytosol. 11-methyl-trans-dodec-2-enoyl-ACPNAD+ oxidoreductase (A-specific) (EC 1.3.1.9), no gene assigned. MetaNetX MNXR27716.
- 11-methyl-dodecanoyl-ACP + H+ + Malonyl-[acyl-carrier protein] → 13-methyl-3-oxo-tetra-decanoyl-ACP + acyl carrier protein + CO2 in the cytosol. 11-methyl-dodecanoyl-ACPmalonyl-[acyl-carrier-protein] C-acyltransferase (decarboxylating) (EC 2.3.1.41), encoded by SMU83_RS07430 and SMU83_RS07405. MetaNetX MNXR47565.
- 13-methyl-3-oxo-tetra-decanoyl-ACP + H+ + NADPH ⇌ 13-methyl-3-hydroxy-tetra-decanoyl-ACP + NADP+ in the cytosol. 13-methyl-3-oxo-tetra-decanoyl-ACPNADP+ oxidoreductase (EC 1.1.1.100), encoded by SMU83_RS07425. MetaNetX MNXR27675.
- 13-methyl-3-hydroxy-tetra-decanoyl-ACP → 13-methyl-trans-tetra-dec-2-enoyl-ACP + H2O in the cytosol. 13-methyl-3-hydroxy-tetra-decanoyl-ACP hydro-lyase (EC 4.2.1.59), no gene assigned. MetaNetX MNXR27676.
- 13-methyl-trans-tetra-dec-2-enoyl-ACP + H+ + NADH → 13-methyl-tetra-decanoyl-ACP + NAD+ in the cytosol. 13-methyl-trans-tetra-dec-2-enoyl-ACPNAD+ oxidoreductase (A-specific) (EC 1.3.1.9), no gene assigned. MetaNetX MNXR27717.
- 13-methyl-tetra-decanoyl-ACP + H+ + Malonyl-[acyl-carrier protein] → 15-methyl-3-oxo-hexa-decanoyl-ACP + acyl carrier protein + CO2 in the cytosol. 13-methyl-tetra-decanoyl-ACPmalonyl-[acyl-carrier-protein] C-acyltransferase (decarboxylating) (EC 2.3.1.41), encoded by SMU83_RS07405 and SMU83_RS07430. MetaNetX MNXR47566.
- 15-methyl-3-oxo-hexa-decanoyl-ACP + H+ + NADPH ⇌ 15-methyl-3-hydroxy-hexa-decanoyl-ACP + NADP+ in the cytosol. 15-methyl-3-oxo-hexa-decanoyl-ACPNADP+ oxidoreductase (EC 1.1.1.100), encoded by SMU83_RS07425. MetaNetX MNXR27679.
- 15-methyl-3-hydroxy-hexa-decanoyl-ACP → 15-methyl-trans-hexa-dec-2-enoyl-ACP + H2O in the cytosol. 15-methyl-3-hydroxy-hexa-decanoyl-ACP hydro-lyase (EC 4.2.1.59), no gene assigned. MetaNetX MNXR27680.
- 15-methyl-trans-hexa-dec-2-enoyl-ACP + H+ + NADH → 15-methyl-hexa-decanoyl-ACP + NAD+ in the cytosol. 15-methyl-trans-hexa-dec-2-enoyl-ACPNAD+ oxidoreductase (A-specific) (EC 1.3.1.9), no gene assigned. MetaNetX MNXR27718.
- 2-methylbutanoyl-ACP,2-methylbutyryl-ACP + H+ + Malonyl-[acyl-carrier protein] → 4-methyl-3-oxo-hexanoyl-ACP + acyl carrier protein + CO2 in the cytosol. 4-methyl-3-oxo-hexanoyl-ACPmalonyl-[acyl-carrier-protein] C-acyltransferase (decarboxylating) (EC 2.3.1.41), encoded by SMU83_RS07405 and SMU83_RS07430. MetaNetX MNXR47554.
- 4-methyl-3-oxo-hexanoyl-ACP + H+ + NADPH ⇌ 4-methyl-3-hydroxy-hexanoyl-ACP + NADP+ in the cytosol. 4-methyl-3-oxo-hexanoyl-ACPNADP+ oxidoreductase (EC 1.1.1.100), encoded by SMU83_RS07425. MetaNetX MNXR27634.
- 4-methyl-3-hydroxy-hexanoyl-ACP → 4-methyl-trans-hex-2-enoyl-ACP + H2O in the cytosol. 4-methyl-3-hydroxy-hexanoyl-ACP hydro-lyase (EC 4.2.1.59), no gene assigned. MetaNetX MNXR27635.
- 4-methyl-trans-hex-2-enoyl-ACP + H+ + NADH → 4-methyl-hexanoyl-ACP + NAD+ in the cytosol. 4-methyl-trans-hex-2-enoyl-ACPNAD+ oxidoreductase (A-specific) (EC 1.3.1.9), no gene assigned. MetaNetX MNXR27707.
- 4-methyl-hexanoyl-ACP + H+ + Malonyl-[acyl-carrier protein] → 6-methyl-3-oxo-octanoyl-ACP + acyl carrier protein + CO2 in the cytosol. 4-methyl-hexanoyl-ACPmalonyl-[acyl-carrier-protein] C-acyltransferase (decarboxylating) (EC 2.3.1.41), encoded by SMU83_RS07405 and SMU83_RS07430. MetaNetX MNXR47555.
- 6-methyl-3-oxo-octanoyl-ACP + H+ + NADPH ⇌ 6-methyl-3-hydroxy-octanoyl-ACP + NADP+ in the cytosol. 6-methyl-3-oxo-octanoyl-ACPNADP+ oxidoreductase (EC 1.1.1.100), encoded by SMU83_RS07425. MetaNetX MNXR27638.
- 6-methyl-3-hydroxy-octanoyl-ACP → 6-methyl-trans-oct-2-enoyl-ACP + H2O in the cytosol. 6-methyl-3-hydroxy-octanoyl-ACP hydro-lyase (EC 4.2.1.59), no gene assigned. MetaNetX MNXR27639.
- 6-methyl-trans-oct-2-enoyl-ACP + H+ + NADH → 6-methyl-octanoyl-ACP + NAD+ in the cytosol. 6-methyl-trans-oct-2-enoyl-ACPNAD+ oxidoreductase (A-specific) (EC 1.3.1.9), no gene assigned. MetaNetX MNXR27708.
- 6-methyl-octanoyl-ACP + H+ + Malonyl-[acyl-carrier protein] → 8-methyl-3-oxo-decanoyl-ACP + acyl carrier protein + CO2 in the cytosol. 6-methyl-octanoyl-ACPmalonyl-[acyl-carrier-protein] C-acyltransferase (decarboxylating) (EC 2.3.1.41), encoded by SMU83_RS07430 and SMU83_RS07405. MetaNetX MNXR47556.
- 8-methyl-3-oxo-decanoyl-ACP + H+ + NADPH ⇌ 8-methyl-3-hydroxy-decanoyl-ACP + NADP+ in the cytosol. 8-methyl-3-oxo-decanoyl-ACPNADP+ oxidoreductase (EC 1.1.1.100), encoded by SMU83_RS07425. MetaNetX MNXR27642.
- 8-methyl-3-hydroxy-decanoyl-ACP → 8-methyl-trans-dec-2-enoyl-ACP + H2O in the cytosol. 8-methyl-3-hydroxy-decanoyl-ACP hydro-lyase (EC 4.2.1.59), no gene assigned. MetaNetX MNXR27643.
- 8-methyl-trans-dec-2-enoyl-ACP + H+ + NADH → 8-methyl-decanoyl-ACP + NAD+ in the cytosol. 8-methyl-trans-dec-2-enoyl-ACPNAD+ oxidoreductase (A-specific) (EC 1.3.1.9), no gene assigned. MetaNetX MNXR27709.
- 8-methyl-decanoyl-ACP + H+ + Malonyl-[acyl-carrier protein] → 10-methyl-3-oxo-dodecanoyl-ACP + acyl carrier protein + CO2 in the cytosol. 8-methyl-decanoyl-ACPmalonyl-[acyl-carrier-protein] C-acyltransferase (decarboxylating) (EC 2.3.1.41), encoded by SMU83_RS07405 and SMU83_RS07430. MetaNetX MNXR47557.
- 10-methyl-3-oxo-dodecanoyl-ACP + H+ + NADPH ⇌ 10-methyl-3-hydroxy-dodecanoyl-ACP + NADP+ in the cytosol. 10-methyl-3-oxo-dodecanoyl-ACPNADP+ oxidoreductase (EC 1.1.1.100), encoded by SMU83_RS07425. MetaNetX MNXR27646.
- 10-methyl-3-hydroxy-dodecanoyl-ACP → 10-methyl-trans-dodec-2-enoyl-ACP + H2O in the cytosol. 10-methyl-3-hydroxy-dodecanoyl-ACP hydro-lyase (EC 4.2.1.59), no gene assigned. MetaNetX MNXR27647.
- 10-methyl-trans-dodec-2-enoyl-ACP + H+ + NADH → 10-methyl-dodecanoyl-ACP + NAD+ in the cytosol. 10-methyl-trans-dodec-2-enoyl-ACPNAD+ oxidoreductase (A-specific) (EC 1.3.1.9), no gene assigned. MetaNetX MNXR27710.
- 10-methyl-dodecanoyl-ACP + H+ + Malonyl-[acyl-carrier protein] → 12-methyl-3-oxo-tetra-decanoyl-ACP + acyl carrier protein + CO2 in the cytosol. 10-methyl-dodecanoyl-ACPmalonyl-[acyl-carrier-protein] C-acyltransferase (decarboxylating) (EC 2.3.1.41), encoded by SMU83_RS07430 and SMU83_RS07405. MetaNetX MNXR47558.
- 12-methyl-3-oxo-tetra-decanoyl-ACP + H+ + NADPH ⇌ 12-methyl-3-hydroxy-tetra-decanoyl-ACP + NADP+ in the cytosol. 12-methyl-3-oxo-tetra-decanoyl-ACPNADP+ oxidoreductase (EC 1.1.1.100), encoded by SMU83_RS07425. MetaNetX MNXR27650.
- 12-methyl-3-hydroxy-tetra-decanoyl-ACP → 12-methyl-trans-tetra-dec-2-enoyl-ACP + H2O in the cytosol. 12-methyl-3-hydroxy-tetra-decanoyl-ACP hydro-lyase (EC 4.2.1.59), no gene assigned. MetaNetX MNXR27651.
- 12-methyl-trans-tetra-dec-2-enoyl-ACP + H+ + NADH → 12-methyl-tetra-decanoyl-ACP + NAD+ in the cytosol. 12-methyl-trans-tetra-dec-2-enoyl-ACPNAD+ oxidoreductase (A-specific) (EC 1.3.1.9), no gene assigned. MetaNetX MNXR27711.
- 12-methyl-tetra-decanoyl-ACP + H+ + Malonyl-[acyl-carrier protein] → 14-methyl-3-oxo-hexa-decanoyl-ACP + acyl carrier protein + CO2 in the cytosol. 12-methyl-tetra-decanoyl-ACPmalonyl-[acyl-carrier-protein] C-acyltransferase (decarboxylating) (EC 2.3.1.41), encoded by SMU83_RS07430 and SMU83_RS07405. MetaNetX MNXR47559.
- 14-methyl-3-oxo-hexa-decanoyl-ACP + H+ + NADPH ⇌ 14-methyl-3-hydroxy-hexa-decanoyl-ACP + NADP+ in the cytosol. 14-methyl-3-oxo-hexa-decanoyl-ACPNADP+ oxidoreductase (EC 1.1.1.100), encoded by SMU83_RS07425. MetaNetX MNXR27654.
- 14-methyl-3-hydroxy-hexa-decanoyl-ACP → 14-methyl-trans-hexa-dec-2-enoyl-ACP + H2O in the cytosol. 14-methyl-3-hydroxy-hexa-decanoyl-ACP hydro-lyase (EC 4.2.1.59), no gene assigned. MetaNetX MNXR27655.
- 14-methyl-trans-hexa-dec-2-enoyl-ACP + H+ + NADH → 14-methyl-hexa-decanoyl-ACP + NAD+ in the cytosol. 14-methyl-trans-hexa-dec-2-enoyl-ACPNAD+ oxidoreductase (A-specific) (EC 1.3.1.9), no gene assigned. MetaNetX MNXR27712.
- 4-methyl-pentanoyl-ACP + H+ + Malonyl-[acyl-carrier protein] → 6-methyl-3-oxo-heptanoyl-ACP + acyl carrier protein + CO2 in the cytosol. 4-methyl-pentanoyl-ACPmalonyl-[acyl-carrier-protein] C-acyltransferase (decarboxylating) (EC 2.3.1.41), encoded by SMU83_RS07430 and SMU83_RS07405. MetaNetX MNXR47569.
- 6-methyl-3-oxo-heptanoyl-ACP + H+ + NADPH ⇌ 6-methyl-3-hydroxy-heptanoyl-ACP + NADP+ in the cytosol. 6-methyl-3-oxo-heptanoyl-ACPNADP+ oxidoreductase (EC 1.1.1.100), encoded by SMU83_RS07425. MetaNetX MNXR27688.
- 6-methyl-heptanoyl-ACP + H+ + Malonyl-[acyl-carrier protein] → 8-methyl-3-oxo-nonanoyl-ACP + acyl carrier protein + CO2 in the cytosol. 6-methyl-heptanoyl-ACPmalonyl-[acyl-carrier-protein] C-acyltransferase (decarboxylating) (EC 2.3.1.41), encoded by SMU83_RS07405 and SMU83_RS07430. MetaNetX MNXR47570.
- 8-methyl-3-oxo-nonanoyl-ACP + H+ + NADPH ⇌ 8-methyl-3-hydroxy-nonanoyl-ACP + NADP+ in the cytosol. 8-methyl-3-oxo-nonanoyl-ACPNADP+ oxidoreductase (EC 1.1.1.100), encoded by SMU83_RS07425. MetaNetX MNXR27692.
- 8-methyl-nonanoyl-ACP + H+ + Malonyl-[acyl-carrier protein] → 10-methyl-3-oxo-undecanoyl-ACP + acyl carrier protein + CO2 in the cytosol. 8-methyl-nonanoyl-ACPmalonyl-[acyl-carrier-protein] C-acyltransferase (decarboxylating) (EC 2.3.1.41), encoded by SMU83_RS07430 and SMU83_RS07405. MetaNetX MNXR47571.
- 10-methyl-3-oxo-undecanoyl-ACP + H+ + NADPH ⇌ 10-methyl-3-hydroxy-undecanoyl-ACP + NADP+ in the cytosol. 10-methyl-3-oxo-undecanoyl-ACPNADP+ oxidoreductase (EC 1.1.1.100), encoded by SMU83_RS07425. MetaNetX MNXR27696.
- Acetyl-ACP + H+ + Malonyl-[acyl-carrier protein] → acyl carrier protein + Acetoacetyl-ACP + CO2 in the cytosol. beta-ketoacyl-ACP synthase (EC 2.3.1.41), encoded by SMU83_RS07405 and SMU83_RS07430. MetaNetX MNXR83172.
- Acetoacetyl-ACP + H+ + NADPH ⇌ (3R)-3-Hydroxyacyl-[acyl-carrier protein] + NADP+ in the cytosol. 3-oxoacyl-[acyl-carrier-protein] reductase (n-C4:0) (EC 1.1.1.100), encoded by SMU83_RS07425. MetaNetX MNXR74285.
- (3R)-3-Hydroxyacyl-[acyl-carrier protein] → But-2-enoyl-[acyl-carrier protein] + H2O in the cytosol. 3-hydroxyacyl-[acyl-carrier-protein] dehydratase (n-C4:0) (EC 4.2.1.59), no gene assigned. MetaNetX MNXR71008.
- But-2-enoyl-[acyl-carrier protein] + H+ + NADH → Butyryl-ACP (n-C4:0ACP) + NAD+ in the cytosol. enoyl-[acyl-carrier-protein] reductase (NADH) (n-C4:0) (EC 1.3.1.9), no gene assigned.
- Butyryl-ACP (n-C4:0ACP) + H+ + Malonyl-[acyl-carrier protein] → 3-Oxohexanoyl-[acyl-carrier protein] + acyl carrier protein + CO2 in the cytosol. 3-oxoacyl-[acyl-carrier-protein] synthase (n-C6:0) (EC 2.3.1.41), encoded by SMU83_RS07430 and SMU83_RS07405. MetaNetX MNXR81385.
- 3-Oxohexanoyl-[acyl-carrier protein] + H+ + NADPH ⇌ (R)-3-Hydroxyhexanoyl-[acyl-carrier protein] + NADP+ in the cytosol. 3-oxoacyl-[acyl-carrier-protein] reductase (n-C6:0) (EC 1.1.1.100), encoded by SMU83_RS07425. MetaNetX MNXR68190.
- (R)-3-Hydroxyhexanoyl-[acyl-carrier protein] → H2O + trans-Hex-2-enoyl-[acyl-carrier protein] in the cytosol. 3-hydroxyacyl-[acyl-carrier-protein] dehydratase (n-C6:0) (EC 4.2.1.59), no gene assigned. MetaNetX MNXR68177.
- H+ + NADH + trans-Hex-2-enoyl-[acyl-carrier protein] → Hexanoyl-ACP (n-C6:0ACP) + NAD+ in the cytosol. enoyl-[acyl-carrier-protein] reductase (NADH) (n-C6:0) (EC 1.3.1.9), no gene assigned. MetaNetX MNXR68780.
- H+ + Hexanoyl-ACP (n-C6:0ACP) + Malonyl-[acyl-carrier protein] → 3-Oxooctanoyl-[acyl-carrier protein] + acyl carrier protein + CO2 in the cytosol. 3-oxoacyl-[acyl-carrier-protein] synthase (n-C8:0) (EC 2.3.1.41), encoded by SMU83_RS07430 and SMU83_RS07405. MetaNetX MNXR81386.
- 3-Oxooctanoyl-[acyl-carrier protein] + H+ + NADPH ⇌ (R)-3-Hydroxyoctanoyl-[acyl-carrier protein] + NADP+ in the cytosol. 3-oxoacyl-[acyl-carrier-protein] reductase (n-C8:0) (EC 1.1.1.100), encoded by SMU83_RS07425. MetaNetX MNXR68191.
- (R)-3-Hydroxyoctanoyl-[acyl-carrier protein] → H2O + trans-Oct-2-enoyl-[acyl-carrier protein] in the cytosol. 3-hydroxyacyl-[acyl-carrier-protein] dehydratase (n-C8:0) (EC 4.2.1.59), no gene assigned. MetaNetX MNXR68178.
- H+ + NADH + trans-Oct-2-enoyl-[acyl-carrier protein] → NAD+ + Octanoyl-ACP (n-C8:0ACP) in the cytosol. enoyl-[acyl-carrier-protein] reductase (NADH) (n-C8:0) (EC 1.3.1.9), no gene assigned. MetaNetX MNXR68782.
- H+ + Malonyl-[acyl-carrier protein] + Octanoyl-ACP (n-C8:0ACP) → 3-Oxodecanoyl-[acyl-carrier protein] + acyl carrier protein + CO2 in the cytosol. 3-oxoacyl-[acyl-carrier-protein] synthase (n-C10:0) (EC 2.3.1.41), encoded by SMU83_RS07430 and SMU83_RS07405. MetaNetX MNXR81380.
- 3-Oxodecanoyl-[acyl-carrier protein] + H+ + NADPH ⇌ (R)-3-Hydroxydecanoyl-[acyl-carrier protein] + NADP+ in the cytosol. 3-oxoacyl-[acyl-carrier-protein] reductase (n-C10:0) (EC 1.1.1.100), encoded by SMU83_RS07425. MetaNetX MNXR68183.
- (R)-3-Hydroxydecanoyl-[acyl-carrier protein] → H2O + trans-Dec-2-enoyl-[acyl-carrier protein] in the cytosol. 3-hydroxyacyl-[acyl-carrier-protein] dehydratase (n-C10:0) (EC 4.2.1.59), no gene assigned. MetaNetX MNXR68167.
- H+ + NADH + trans-Dec-2-enoyl-[acyl-carrier protein] → Decanoyl-ACP (n-C10:0ACP) + NAD+ in the cytosol. enoyl-[acyl-carrier-protein] reductase (NADH) (n-C10:0) (EC 1.3.1.9), no gene assigned. MetaNetX MNXR68768.
- Decanoyl-ACP (n-C10:0ACP) + H+ + Malonyl-[acyl-carrier protein] → 3-Oxododecanoyl-[acyl-carrier protein] + acyl carrier protein + CO2 in the cytosol. 3-oxoacyl-[acyl-carrier-protein] synthase (n-C12:0) (EC 2.3.1.41), encoded by SMU83_RS07405 and SMU83_RS07430. MetaNetX MNXR81381.
- 3-Oxododecanoyl-[acyl-carrier protein] + H+ + NADPH ⇌ (R)-3-Hydroxydodecanoyl-[acyl-carrier protein] + NADP+ in the cytosol. 3-oxoacyl-[acyl-carrier-protein] reductase (n-C12:0) (EC 1.1.1.100), encoded by SMU83_RS07425. MetaNetX MNXR68184.
- (R)-3-Hydroxydodecanoyl-[acyl-carrier protein] → H2O + trans-Dodec-2-enoyl-[acyl-carrier protein] in the cytosol. 3-hydroxyacyl-[acyl-carrier-protein] dehydratase (n-C12:0) (EC 4.2.1.59), no gene assigned. MetaNetX MNXR68168.
- H+ + NADH + trans-Dodec-2-enoyl-[acyl-carrier protein] → Dodecanoyl-ACP (n-C12:0ACP) + NAD+ in the cytosol. enoyl-[acyl-carrier-protein] reductase (NADH) (n-C12:0) (EC 1.3.1.9), no gene assigned. MetaNetX MNXR68770.
- Dodecanoyl-ACP (n-C12:0ACP) + H+ + Malonyl-[acyl-carrier protein] → 3-Oxotetradecanoyl-[acyl-carrier protein] + acyl carrier protein + CO2 in the cytosol. 3-oxoacyl-[acyl-carrier-protein] synthase (n-C14:0) (EC 2.3.1.41), encoded by SMU83_RS07430 and SMU83_RS07405. MetaNetX MNXR81382.
- 3-Oxotetradecanoyl-[acyl-carrier protein] + H+ + NADPH ⇌ (R)-3-Hydroxytetradecanoyl-[acyl-carrier protein] + NADP+ in the cytosol. 3-oxoacyl-[acyl-carrier-protein] reductase (n-C14:0) (EC 1.1.1.100), encoded by SMU83_RS07425. MetaNetX MNXR68185.
- (R)-3-Hydroxytetradecanoyl-[acyl-carrier protein] → H2O + trans-Tetradec-2-enoyl-[acyl-carrier protein] in the cytosol. 3-hydroxyacyl-[acyl-carrier-protein] dehydratase (n-C14:0) (EC 4.2.1.59), no gene assigned. MetaNetX MNXR68170.
- H+ + NADH + trans-Tetradec-2-enoyl-[acyl-carrier protein] → Myristoyl-ACP (n-C14:0ACP) + NAD+ in the cytosol. enoyl-[acyl-carrier-protein] reductase (NADH) (n-C14:0) (EC 1.3.1.9), no gene assigned. MetaNetX MNXR68773.
- H+ + Malonyl-[acyl-carrier protein] + Myristoyl-ACP (n-C14:0ACP) → 3-Oxohexadecanoyl-[acyl-carrier protein] + acyl carrier protein + CO2 in the cytosol. 3-oxoacyl-[acyl-carrier-protein] synthase (n-C16:0) (EC 2.3.1.41), encoded by SMU83_RS07405 and SMU83_RS07430. MetaNetX MNXR81383.
- 3-Oxohexadecanoyl-[acyl-carrier protein] + H+ + NADPH ⇌ R-3-hydroxypalmitoyl-[acyl-carrier protein] + NADP+ in the cytosol. 3-oxoacyl-[acyl-carrier-protein] reductase (n-C16:0) (EC 1.1.1.100), encoded by SMU83_RS07425. MetaNetX MNXR68186.
- R-3-hydroxypalmitoyl-[acyl-carrier protein] → H2O + trans-Hexadec-2-enoyl-[acyl-carrier protein] in the cytosol. 3-hydroxyacyl-[acyl-carrier-protein] dehydratase (n-C16:0) (EC 4.2.1.59), no gene assigned. MetaNetX MNXR68172.
- H+ + NADH + trans-Hexadec-2-enoyl-[acyl-carrier protein] → NAD+ + Palmitoyl-ACP (n-C16:0ACP) in the cytosol. enoyl-[acyl-carrier-protein] reductase (NADH) (n-C16:0) (EC 1.3.1.9), no gene assigned. MetaNetX MNXR74372.
- H+ + Malonyl-[acyl-carrier protein] + Palmitoyl-ACP (n-C16:0ACP) → 3-Oxooctadecanoyl-[acyl-carrier protein] + acyl carrier protein + CO2 in the cytosol. 3-oxoacyl-[acyl-carrier-protein] synthase (n-C18:0) (EC 2.3.1.41), encoded by SMU83_RS07430 and SMU83_RS07405. MetaNetX MNXR79893.
- 3-Oxooctadecanoyl-[acyl-carrier protein] + H+ + NADPH ⇌ (R)-3-Hydroxyoctadecanoyl-[acyl-carrier protein] + NADP+ in the cytosol. 3-oxoacyl-[acyl-carrier-protein] reductase (n-C18:0) (EC 1.1.1.100), encoded by SMU83_RS07425. MetaNetX MNXR27735.
- (R)-3-Hydroxyoctadecanoyl-[acyl-carrier protein] → H2O + trans-octadec-2-enoyl-[acyl-carrier protein] in the cytosol. 3-hydroxyacyl-[acyl-carrier-protein] dehydratase (n-C18:0) (EC 4.2.1.59), no gene assigned. MetaNetX MNXR27736.
- H+ + NADH + trans-octadec-2-enoyl-[acyl-carrier protein] → NAD+ + Octadecanoyl-ACP (n-C18:0ACP) in the cytosol. enoyl-[acyl-carrier-protein] reductase (NADH) (n-C18:0) (EC 1.3.1.9), no gene assigned. MetaNetX MNXR27738.
- docosanoylcoa + H2O ⇌ CoA + Behenic acid + H+ in the cytosol. Palmitoyl Coenzyme A Hydrolase, encoded by SMU83_RS02980 or fghA [WP_002280272.1]. MetaNetX MNXR103463.
- H2O + tetracosanoyl-CoA (n-C24:0CoA) ⇌ CoA + H+ + lignocerate in the cytosol. Palmitoyl Coenzyme A Hydrolase (EC 3.1.2.2), encoded by SMU83_RS02980 or fghA [WP_002280272.1].
- H2O + nervonyl coenzyme A ⇌ CoA + H+ + nervonate in the cytosol. RE3237, encoded by fghA [WP_002280272.1] or SMU83_RS02980. MetaNetX MNXR103843.
- 11-cis-eicosenoyl-CoA + H2O ⇌ Eicosenoic acid + CoA + H+ in the cytosol. RE3238, encoded by fghA [WP_002280272.1] or SMU83_RS02980. MetaNetX MNXR103844.
- cis-13-docosenoyl-CoA + H2O ⇌ CoA + docosenoic acid (C22:1) + H+ in the cytosol. RE3239, encoded by SMU83_RS02980 or fghA [WP_002280272.1]. MetaNetX MNXR103845.